One subsystem of Generated by homology with MetaCyc database (JunGeng/Microbiota-D3), a genome-scale metabolic model of [Ruminococcus] lactaris ATCC 29176: 4 reactions and 5 genes.

reaction | equation | compartment | EC | gene rule | PMID
glyceraldehyde-3-phosphate dehydrogenase;NAD-dependent glyceraldehyde-3-phosphate dehydrogenase;NAD+-dependent glyceraldehyde-3-phosphate dehydrogenase;glyceraldehyde 3-phosphate dehydrogenase | D-glyceraldehyde 3-phosphate + NAD+ + phosphate <-> 3-phospho-D-glyceroyl-phosphate + NADH + H+ | system | 1.2.1.12 | gap | -
phosphoglycerate kinase;3-phosphoglycerate kinase | ATP + 3-phospho-D-glycerate <-> ADP + 3-phospho-D-glyceroyl-phosphate | system | 2.7.2.3 | NQ541_RS07240 | -
enolase;phosphoglycerate enolase;phosphopyruvate hydratase | 2-phospho-D-glycerate <-> phosphoenolpyruvate + H2O | system | 4.2.1.11 | eno or WP_005612618.1 | -
pyruvate kinase | ADP + phosphoenolpyruvate + H+ -> ATP + pyruvate | system | 2.7.1.40 | pyk | -

Subsystem: Entner-Doudoroff pathway I